Aminoacyl-tRNA biosynthesis in Yarrowia lipolytica CLIB122
Subsystem of iYali4_corr (SysBioChalmers/Yarrowia_Multifactor), a genome-scale metabolic model of Yarrowia lipolytica CLIB122. It holds 26 reactions and 26 genes.

reaction | equation | compartment | EC | gene rule | PMID
alanyl-tRNA synthetase | L-alanine[cy] + ATP[cy] + tRNA(Ala)[cy] → AMP[cy] + diphosphate[cy] + Ala-tRNA(Ala)_C13H22NO11PR2(C5H8O6PR)n[cy] | several | - | YALI0B04180g | -
arginyl-tRNA synthetase | ATP[cy] + L-arginine[cy] + tRNA(Arg)[cy] → AMP[cy] + diphosphate[cy] + Arg-tRNA(Arg)_C21H33N9O11PR(C5H8O6PR)n[cy] | several | - | YALI0E17985g | -
arginyl-tRNA synthetase | ATP[mi] + L-arginine[mi] + tRNA(Arg), mitchondrial[mi] → AMP[mi] + diphosphate[mi] + Arg-tRNA(Arg)_C21H33N9O11PR(C5H8O6PR)n[mi] | several | - | YALI0E17985g | -
Asparaginyl-tRNA synthetase | ATP[cy] + L-asparagine[cy] + tRNA(Asn)[cy] → AMP[cy] + diphosphate[cy] + Asn-tRNA(Asn)_C14H23N2O12PR2(C5H8O6PR)n[cy] | several | - | YALI0E05005g | -
asparaginyl-tRNA synthetase, miotchondrial | ATP[mi] + L-asparagine[mi] + tRNA(Asn), mitchondrial[mi] → AMP[mi] + diphosphate[mi] + Asn-tRNA(Asn)_C14H23N2O12PR2(C5H8O6PR)n[mi] | several | - | YALI0E04939g | -
Aspartyl-tRNA synthetase | ATP[cy] + L-aspartate[cy] + tRNA(Asp)[cy] → AMP[cy] + diphosphate[cy] + Asp-tRNA(Asp)_C14H22NO13PR2(C5H8O6PR)n[cy] | several | - | YALI0D22264g | -
Aspartyl-tRNA synthetase | ATP[mi] + L-aspartate[mi] + tRNA(Asp), mitchondrial[mi] → AMP[mi] + diphosphate[mi] + Asp-tRNA(Asp)_C14H22NO13PR2(C5H8O6PR)n[mi] | several | - | YALI0F26433g | -
cysteinyl-tRNA synthetase | ATP[cy] + L-cysteine[cy] + tRNA(Cys)[cy] → AMP[cy] + diphosphate[cy] + Cys-tRNA(Cys)_C18H26N6O11PSR(C5H8O6PR)n[cy] | several | - | YALI0D15268g | -
glutaminyl-tRNA synthetase | L-glutamine[cy] + ATP[cy] + tRNA(Gln)[cy] → AMP[cy] + diphosphate[cy] + Gln-tRNA(Gln)_C20H29N7O12PR(C5H8O6PR)n[cy] | several | - | YALI0C03674g | -
glutamyl-tRNA synthetase | L-glutamate[cy] + ATP[cy] + tRNA(Glu)[cy] → AMP[cy] + diphosphate[cy] + Glu-tRNA(Glu)_C20H28N6O13PR(C5H8O6PR)n[cy] | several | - | YALI0E28468g | -
glutamyl-tRNA synthetase | L-glutamate[mi] + ATP[mi] + tRNA(Glu), mitchondrial[mi] → AMP[mi] + diphosphate[mi] + Glu-tRNA(Glu)_C20H28N6O13PR(C5H8O6PR)n[mi] | several | - | YALI0E17919g | -
glycyl-tRNA synthetase | ATP[cy] + L-glycine[cy] + tRNA(Gly)[cy] → AMP[cy] + diphosphate[cy] + Gly-tRNA(Gly)_C12H20NO11PR2(C5H8O6PR)n[cy] | several | - | YALI0E14597g | -
histidyl-tRNA synthetase | ATP[cy] + L-histidine[cy] + tRNA(His)[cy] → AMP[cy] + diphosphate[cy] + His-tRNA(His)_C16H24N3O11PR2(C5H8O6PR)n[cy] | several | - | YALI0E13123g | -
histidyl-tRNA synthetase | ATP[mi] + L-histidine[mi] + tRNA(His), mitchondrial[mi] → AMP[mi] + diphosphate[mi] + His-tRNA(His)_C16H24N3O11PR2(C5H8O6PR)n[mi] | several | - | YALI0E13123g | -
lysyl-tRNA synthetase | ATP[cy] + L-lysine[cy] + tRNA(Lys)[cy] → AMP[cy] + diphosphate[cy] + Lys-tRNA(Lys)[cy] | several | - | YALI0F16291g | -
lysyl-tRNA synthetase | ATP[mi] + L-lysine[mi] + tRNA(Lys), mitchondrial[mi] → AMP[mi] + diphosphate[mi] + Lys-tRNA(Lys)[mi] | several | - | YALI0D23639g | -
methionyl-tRNA synthetase | L-methionine[cy] + ATP[cy] + tRNA(Met)[cy] → AMP[cy] + diphosphate[cy] + Met-tRNA(Met)_C20H30N6O11PSR(C5H8O6PR)n[cy] | several | - | YALI0F29843g | -
methionyl-tRNA synthetase | ATP[mi] + L-methionine[mi] + tRNA(Met), mitchondrial[mi] → AMP[mi] + diphosphate[mi] + Met-tRNA(Met)_C20H30N6O11PSR(C5H8O6PR)n[mi] | several | - | YALI0D03619g | -
phenylalanyl-tRNA synthetase | ATP[cy] + L-phenylalanine[cy] + tRNA(Phe)[cy] → AMP[cy] + diphosphate[cy] + Phe-tRNA(Phe)_C19H26NO11PR2(C5H8O6PR)n[cy] | several | - | YALI0E22979g and YALI0D16643g | -
phenylalanyl-tRNA synthetase | ATP[mi] + L-phenylalanine[mi] + tRNA(Phe), mitchondrial[mi] → AMP[mi] + diphosphate[mi] + Phe-tRNA(Phe)_C19H26NO11PR2(C5H8O6PR)n[mi] | several | - | YALI0C18535g | -
prolyl-tRNA synthetase | ATP[cy] + L-proline[cy] + tRNA(Pro)[cy] → H+_p+1[cy] + AMP[cy] + diphosphate[cy] + Pro-tRNA(Pro)[cy] | several | - | YALI0E05027g | -
seryl-tRNA synthetase | ATP[cy] + L-serine[cy] + tRNA(Ser)[cy] → AMP[cy] + diphosphate[cy] + Ser-tRNA(Ser)_C13H22NO12PR2(C5H8O6PR)n[cy] | several | - | YALI0B05918g or YALI0F02629g | -
threonyl-tRNA synthetase | ATP[cy] + L-threonine[cy] + tRNA(Thr)[cy] → AMP[cy] + diphosphate[cy] + Thr-tRNA(Thr)_C14H24NO12PR2(C5H8O6PR)n[cy] | several | - | YALI0A09427g or YALI0F11231g | -
threonyl-tRNA synthetase | ATP[mi] + L-threonine[mi] + tRNA(Thr), mitchondrial[mi] → AMP[mi] + diphosphate[mi] + Thr-tRNA(Thr)_C14H24NO12PR2(C5H8O6PR)n[mi] | several | - | YALI0A09427g or YALI0F11231g | -
tyrosyl-tRNA synthetase | ATP[cy] + L-tyrosine[cy] + tRNA(Tyr)[cy] → AMP[cy] + diphosphate[cy] + Tyr-tRNA(Tyr)[cy] | several | - | YALI0C15224g | -
tyrosyl-tRNA synthetase | ATP[mi] + L-tyrosine[mi] + tRNA(Tyr), mitchondrial[mi] → AMP[mi] + diphosphate[mi] + Tyr-tRNA(Tyr)[mi] | several | - | YALI0E29139g | -